One subsystem of modelKMX_Humantransferin (edkerk/pcSecYeastSpecies), a genome-scale metabolic model of an organism or community that the file does not name: 21470 reactions and 269 genes (part 1 of 97).
The model file names no subsystems; reactions are grouped by the subsystem or pathway that their identifiers have in BiGG, VMH, KEGG or MetaCyc, so a group may be only a fragment of its pathway.

1. UDPglucose:D-glucose-6-phosphate 1-alpha-D-glucosyltransferase
   alpha-D-glucose 6-phosphate [mitochondrion] + UDP-D-glucose [mitochondrion] -> H+ [cytoplasm] + alpha,alpha-trehalose 6-phosphate [mitochondrion] + UDP [mitochondrion]
   Genes: KLMA_80317

2. UDPglucose:D-glucose-6-phosphate 1-alpha-D-glucosyltransferase
   alpha-D-glucose 6-phosphate [mitochondrion] + UDP-D-glucose [mitochondrion] -> H+ [cytoplasm] + alpha,alpha-trehalose 6-phosphate [mitochondrion] + UDP [mitochondrion]
   Genes: KLMA_20023

3. UDPglucose:D-glucose-6-phosphate 1-alpha-D-glucosyltransferase
   alpha-D-glucose 6-phosphate [mitochondrion] + UDP-D-glucose [mitochondrion] -> H+ [cytoplasm] + alpha,alpha-trehalose 6-phosphate [mitochondrion] + UDP [mitochondrion]
   Genes: KLMA_20074

4. ADP[m]+3 H+[c]+phosphate[m]=>ATP[m]+3 H+[m]+H2O[m]
   3 H+ [cytoplasm] + ADP [mitochondrion] + phosphate [mitochondrion] -> 3 H+ [mitochondrion] + H2O [mitochondrion] + ATP [mitochondrion]
   Genes: KLMA_90010

5. ADP[m]+3 H+[c]+phosphate[m]=>ATP[m]+3 H+[m]+H2O[m]
   3 H+ [cytoplasm] + ADP [mitochondrion] + phosphate [mitochondrion] -> 3 H+ [mitochondrion] + H2O [mitochondrion] + ATP [mitochondrion]
   Genes: KLMA_40417

6. ADP[m]+3 H+[c]+phosphate[m]=>ATP[m]+3 H+[m]+H2O[m]
   3 H+ [cytoplasm] + ADP [mitochondrion] + phosphate [mitochondrion] -> 3 H+ [mitochondrion] + H2O [mitochondrion] + ATP [mitochondrion]
   Genes: KLMA_50597

7. ADP[m]+3 H+[c]+phosphate[m]=>ATP[m]+3 H+[m]+H2O[m]
   3 H+ [cytoplasm] + ADP [mitochondrion] + phosphate [mitochondrion] -> 3 H+ [mitochondrion] + H2O [mitochondrion] + ATP [mitochondrion]
   Genes: KLMA_90009

8. ADP[m]+3 H+[c]+phosphate[m]=>ATP[m]+3 H+[m]+H2O[m]
   3 H+ [cytoplasm] + ADP [mitochondrion] + phosphate [mitochondrion] -> 3 H+ [mitochondrion] + H2O [mitochondrion] + ATP [mitochondrion]
   Genes: KLMA_90012

9. ADP[m]+3 H+[c]+phosphate[m]=>ATP[m]+3 H+[m]+H2O[m]
   3 H+ [cytoplasm] + ADP [mitochondrion] + phosphate [mitochondrion] -> 3 H+ [mitochondrion] + H2O [mitochondrion] + ATP [mitochondrion]
   Genes: KLMA_10024

10. ADP[m]+3 H+[c]+phosphate[m]=>ATP[m]+3 H+[m]+H2O[m]
   3 H+ [cytoplasm] + ADP [mitochondrion] + phosphate [mitochondrion] -> 3 H+ [mitochondrion] + H2O [mitochondrion] + ATP [mitochondrion]
   Genes: KLMA_60192

11. ADP[m]+3 H+[c]+phosphate[m]=>ATP[m]+3 H+[m]+H2O[m]
   3 H+ [cytoplasm] + ADP [mitochondrion] + phosphate [mitochondrion] -> 3 H+ [mitochondrion] + H2O [mitochondrion] + ATP [mitochondrion]
   Genes: KLMA_70216

12. ADP[m]+3 H+[c]+phosphate[m]=>ATP[m]+3 H+[m]+H2O[m]
   3 H+ [cytoplasm] + ADP [mitochondrion] + phosphate [mitochondrion] -> 3 H+ [mitochondrion] + H2O [mitochondrion] + ATP [mitochondrion]
   Genes: KLMA_20085

13. ADP[m]+3 H+[c]+phosphate[m]=>ATP[m]+3 H+[m]+H2O[m]
   3 H+ [cytoplasm] + ADP [mitochondrion] + phosphate [mitochondrion] -> 3 H+ [mitochondrion] + H2O [mitochondrion] + ATP [mitochondrion]
   Genes: KLMA_10717

14. NADH:ubiquinone oxidoreductase
   H+ [cytoplasm] + NADH [cytoplasm] + ubiquinone-6 [mitochondrion] -> NAD [cytoplasm] + ubiquinol-6 [mitochondrion]
   Genes: KLMA_10695

15. NADH:ubiquinone oxidoreductase
   H+ [cytoplasm] + NADH [cytoplasm] + ubiquinone-6 [mitochondrion] -> NAD [cytoplasm] + ubiquinol-6 [mitochondrion]
   Genes: KLMA_10279

16. active diffusion: 2-(alpha-hydroxyethyl)thiamine diphosphate [m]=>[c]
   2-(alpha-hydroxyethyl)thiamine diphosphate [mitochondrion] + H2O [mitochondrion] + ATP [mitochondrion] -> 2-(alpha-hydroxyethyl)thiamine diphosphate [cytoplasm] + H+ [mitochondrion] + ADP [mitochondrion] + phosphate [mitochondrion]
   Genes: KLMA_10089

17. active diffusion: 2-(alpha-hydroxyethyl)thiamine diphosphate [m]=>[c]
   2-(alpha-hydroxyethyl)thiamine diphosphate [mitochondrion] + H2O [mitochondrion] + ATP [mitochondrion] -> 2-(alpha-hydroxyethyl)thiamine diphosphate [cytoplasm] + H+ [mitochondrion] + ADP [mitochondrion] + phosphate [mitochondrion]
   Genes: KLMA_80021

18. active diffusion: 2-(alpha-hydroxyethyl)thiamine diphosphate [m]=>[c]
   2-(alpha-hydroxyethyl)thiamine diphosphate [mitochondrion] + H2O [mitochondrion] + ATP [mitochondrion] -> 2-(alpha-hydroxyethyl)thiamine diphosphate [cytoplasm] + H+ [mitochondrion] + ADP [mitochondrion] + phosphate [mitochondrion]
   Genes: KLMA_30034

19. active diffusion: fecosterol [c]=>[e]
   ATP [cytoplasm] + H2O [cytoplasm] + fecosterol [cytoplasm] -> H+ [cytoplasm] + ADP [cytoplasm] + phosphate [cytoplasm] + fecosterol [extracellular]
   Genes: KLMA_20644

20. active diffusion: fecosterol [c]=>[e]
   ATP [cytoplasm] + H2O [cytoplasm] + fecosterol [cytoplasm] -> H+ [cytoplasm] + ADP [cytoplasm] + phosphate [cytoplasm] + fecosterol [extracellular]
   Genes: KLMA_50118

21. active diffusion: fecosterol [c]=>[e]
   ATP [cytoplasm] + H2O [cytoplasm] + fecosterol [cytoplasm] -> H+ [cytoplasm] + ADP [cytoplasm] + phosphate [cytoplasm] + fecosterol [extracellular]
   Genes: KLMA_70191

22. active diffusion: fecosterol [c]=>[e]
   ATP [cytoplasm] + H2O [cytoplasm] + fecosterol [cytoplasm] -> H+ [cytoplasm] + ADP [cytoplasm] + phosphate [cytoplasm] + fecosterol [extracellular]
   Genes: KLMA_10710

23. active diffusion: fecosterol [c]=>[e]
   ATP [cytoplasm] + H2O [cytoplasm] + fecosterol [cytoplasm] -> H+ [cytoplasm] + ADP [cytoplasm] + phosphate [cytoplasm] + fecosterol [extracellular]
   Genes: KLMA_50290

24. active diffusion: glutathione [m]=>[c]
   H2O [mitochondrion] + ATP [mitochondrion] + glutathione [mitochondrion] -> H+ [mitochondrion] + ADP [mitochondrion] + phosphate [mitochondrion] + glutathione [cytoplasm]
   Genes: KLMA_10506

25. transport GSH from c to er
   glutathione [cytoplasm] <-> glutathione [endoplasmic reticulum]

26. KLMA 10787 DSB OG M1 M9 ERAD2A sec Pdi1p complex
   2 glutathione [endoplasmic reticulum] + KLMA_10787_DSB_OG_M1_M9_misf [endoplasmic reticulum] -> 2 H+[endoplasmic reticulum] + glutathione disulfide [endoplasmic reticulum] + KLMA_10787_DSB_OG_M1_M9_misf_G1 [endoplasmic reticulum]

27. KLMA_10787_DSB_OG_M1_M9_ER demanosylation_s_ERAD3A_sec_Mns1p_complex
   4 H2O[endoplasmic reticulum] + KLMA_10787_DSB_OG_M1_M9_misf_G1 [endoplasmic reticulum] -> 4 D-mannose [endoplasmic reticulum] + KLMA_10787_DSB_OG_M1_M9_misf_G2 [endoplasmic reticulum]

28. KLMA_10787_DSB_OG_M1_M9_ERNG_FL_NG_Htm1p_Pdi1P complex ER demanosylation
   4 H2O[endoplasmic reticulum] + KLMA_10787_DSB_OG_M1_M9_misf_G2 [endoplasmic reticulum] -> 4 D-mannose [endoplasmic reticulum] + KLMA_10787_DSB_OG_M1_M9_misf_G3 [endoplasmic reticulum]

29. D_mannose transport
   D-mannose [cytoplasm] <-> D-mannose [endoplasmic reticulum]

30. diffusion: H+ [c]<=>[r]
   H+ [cytoplasm] <-> H+[endoplasmic reticulum]

31. elongase II (3-oxooctadecanoyl-CoA)
   H+[endoplasmic reticulum] + palmitoyl-CoA [endoplasmic reticulum] + malonyl-CoA [endoplasmic reticulum] -> coenzyme A[endoplasmic reticulum] + 3-oxooctadecanoyl-CoA [endoplasmic reticulum] + CO2 [endoplasmic reticulum]

32. fatty-acid--CoA ligase (cerotic acid)[er]
   coenzyme A[endoplasmic reticulum] + ATP [endoplasmic reticulum] + cerotic acid [endoplasmic reticulum] <-> hexacosanoyl-CoA [endoplasmic reticulum] + AMP [endoplasmic reticulum] + diphosphate [endoplasmic reticulum]

33. KLMA_10005_GPI_C26 saturated acyl chain is transferred to the sn-2 position_Gup1p
   hexacosanoyl-CoA [endoplasmic reticulum] + KLMA_10005_GPI_G3 [endoplasmic reticulum] -> H+[endoplasmic reticulum] + coenzyme A[endoplasmic reticulum] + KLMA_10005_GPI_G4 [endoplasmic reticulum]

34. KLMA_10005_GPI_the lipid moiety is further changed to ceramide consisting of PHS with a hydroxy-C26 fatty acid_Cwh43p_Gpi7p_Mcd4p_complex
   ceramide-3(C26) [endoplasmic reticulum] + KLMA_10005_GPI_G4 [endoplasmic reticulum] -> 1,2-diacyl-sn-glycerol[endoplasmic reticulum] + KLMA_10005_GPI_G5 [endoplasmic reticulum]

35. KLMA_10005_GPI_removes a PEtN on the second mannose_Ted1p
   H2O[endoplasmic reticulum] + KLMA_10005_GPI_G5 [endoplasmic reticulum] -> O-phosphoethanolamine [endoplasmic reticulum] + KLMA_10005_GPI_G6 [endoplasmic reticulum]

36. KLMA_10005_GPI_G6_ERNG_NG_OSTC_complex ER N-glycosylation
   2 Glucose(3)Mannose(9)GlucoseNAc(2)-PP-dolichol [endoplasmic reticulum] + KLMA_10005_GPI_G6 [endoplasmic reticulum] -> 2 dolichyl phosphate[endoplasmic reticulum] + KLMA_10005_GPI_G6_G3M9 [endoplasmic reticulum]

37. KLMA_10005_GPI_G6_ERNG_FLI_NG_Cwh41p_complex ER Glycan trimming I
   2 H2O[endoplasmic reticulum] + KLMA_10005_GPI_G6_G3M9 [endoplasmic reticulum] -> 2 D-glucose[endoplasmic reticulum] + KLMA_10005_GPI_G6_G2M9 [endoplasmic reticulum]

38. KLMA_10005_GPI_G6_ERNG_FLII_NG_Rot2p_complex ER Glycan trimming II
   2 H2O[endoplasmic reticulum] + KLMA_10005_GPI_G6_G2M9 [endoplasmic reticulum] -> 2 D-glucose[endoplasmic reticulum] + KLMA_10005_GPI_G6_G1M9 [endoplasmic reticulum]

39. KLMA_10005_GPI_G6_ERNG_FLIII_NG_Rot2p_complex ER Glycan trimming III
   2 H2O[endoplasmic reticulum] + KLMA_10005_GPI_G6_G1M9 [endoplasmic reticulum] -> 2 D-glucose[endoplasmic reticulum] + KLMA_10005_GPI_G6_M9 [endoplasmic reticulum]

40. KLMA_10005_GPI_G6_ERNG_FLIV_NG_Mns1p_complex ER demanosylation I
   2 H2O[endoplasmic reticulum] + KLMA_10005_GPI_G6_M9 [endoplasmic reticulum] -> 2 D-mannose [endoplasmic reticulum] + KLMA_10005_GPI_G6_M8 [endoplasmic reticulum]

41. KLMA_10005_GPI_G6_M8_COPII_GPI_ERGL1C_sec_Sec12p_Sar1p_Sec23p_Sec24p_Emp24p_Erp1p_Erp2p_Erv25p_Bos1p_Bet1p_complex Pre budding complex forming for GPI-anchored proteins
   H2O[endoplasmic reticulum] + GTP [endoplasmic reticulum] + KLMA_10005_GPI_G6_M8 [endoplasmic reticulum] -> H+[endoplasmic reticulum] + GDP [endoplasmic reticulum] + phosphate [endoplasmic reticulum] + KLMA_10005_GPI_G6_M8_GPI_G1_COP [endoplasmic reticulum]

42. KLMA_10005_GPI_G6_M8_COPII_GPI_ERGLB_Sec13p_Sec31p_Sec16p_Sed4p_Sec5p_Sec17p COPII formation
   KLMA_10005_GPI_G6_M8_GPI_G1_COP [endoplasmic reticulum] -> KLMA 10005 GPI G6 M8 GPI G2 COP [cytoplasm]

43. KLMA_10005_GPI_G6_M8_COPII_GPI_ERGLB_Ypt1p_Uso1p_bug1p_Bet3p_Bet5p_Trs20p_Trs23p_Trs31p_Trs33p COPII fusion
   H2O [cytoplasm] + GTP [cytoplasm] + KLMA 10005 GPI G6 M8 GPI G2 COP [cytoplasm] -> H+ [cytoplasm] + phosphate [cytoplasm] + GDP [cytoplasm] + KLMA 10005 GPI G6 M8[Golgi] [Golgi]

44. elongase II or III (3-oxoicosanoyl-CoA)
   H+[endoplasmic reticulum] + malonyl-CoA [endoplasmic reticulum] + stearoyl-CoA [endoplasmic reticulum] -> coenzyme A[endoplasmic reticulum] + CO2 [endoplasmic reticulum] + 3-oxoicosanoyl-CoA [endoplasmic reticulum]

45. transport coenzyme A[c]to[er]
   CoA [cytoplasm] <-> coenzyme A[endoplasmic reticulum]

46. B-ketoacyl-CoA reductase (3-hydroxyicosanoyl-CoA)
   H+[endoplasmic reticulum] + NADPH[endoplasmic reticulum] + 3-oxoicosanoyl-CoA [endoplasmic reticulum] -> NADP(+)[endoplasmic reticulum] + 3-hydroxyicosanoyl-CoA [endoplasmic reticulum]

47. diffusion: NADP(+) [c]<=>[r]
   NADP(+) [cytoplasm] <-> NADP(+)[endoplasmic reticulum]

48. B-hydroxyacyl-CoA dehydratase (trans-icos-2-enoyl-CoA)
   3-hydroxyicosanoyl-CoA [endoplasmic reticulum] <-> H2O[endoplasmic reticulum] + trans-icos-2-enoyl-CoA [endoplasmic reticulum]

49. B-hydroxyacyl-CoA dehydratase (trans-octadec-2-enoyl-CoA)
   3-hydroxyoctadecanoyl-CoA [endoplasmic reticulum] <-> H2O[endoplasmic reticulum] + trans-octadec-2-enoyl-CoA [endoplasmic reticulum]

50. B-hydroxyacyl-CoA dehydratase (trans-docos-2-enoyl-CoA)
   3-hydroxydocosanoyl-CoA [endoplasmic reticulum] <-> H2O[endoplasmic reticulum] + trans-docos-2-enoyl-CoA [endoplasmic reticulum]

51. B-hydroxyacyl-CoA dehydratase (trans-tetracos-2-enoyl-CoA)
   3-hydroxytetracosanoyl-CoA [endoplasmic reticulum] <-> H2O[endoplasmic reticulum] + trans-tetracos-2-enoyl-CoA [endoplasmic reticulum]

52. B-hydroxyacyl-CoA dehydratase (trans-hexacos-2-enoyl-CoA)
   (S)-3-hydroxyhexacosanoyl-CoA [endoplasmic reticulum] <-> H2O[endoplasmic reticulum] + trans-hexacos-2-enoyl-CoA [endoplasmic reticulum]

53. KLMA_10005_GPI_removal of the unsaturated acyl chain at the sn-2 position of diacylglycerol to form lyso-GPI_Per1p
   H2O[endoplasmic reticulum] + KLMA_10005_GPI_G2 [endoplasmic reticulum] -> oleate [endoplasmic reticulum] + KLMA_10005_GPI_G3 [endoplasmic reticulum]

54. oleate transporting out er
   oleate [endoplasmic reticulum] <-> oleate [endoplasmic reticulum membrane]

55. transport oleate[c]to[er]
   oleate [cytoplasm] <-> oleate [endoplasmic reticulum]

56. KLMA 10005 GPI G6 M9 ERAD misfold sec Kar2p complex
   14 H2O[endoplasmic reticulum] + 14 ATP [endoplasmic reticulum] + KLMA_10005_GPI_G6_M9 [endoplasmic reticulum] -> 14 H+[endoplasmic reticulum] + 14 phosphate [endoplasmic reticulum] + 14 ADP [endoplasmic reticulum] + KLMA_10005_GPI_G6_M9_misf [endoplasmic reticulum]

57. elongase II or III (3-oxodocosanoyl-CoA)
   H+[endoplasmic reticulum] + malonyl-CoA [endoplasmic reticulum] + icosanoyl-CoA [endoplasmic reticulum] -> coenzyme A[endoplasmic reticulum] + CO2 [endoplasmic reticulum] + 3-oxodocosanoyl-CoA [endoplasmic reticulum]

58. B-ketoacyl-CoA reductase (3-hydroxydocosanoyl-CoA)
   H+[endoplasmic reticulum] + NADPH[endoplasmic reticulum] + 3-oxodocosanoyl-CoA [endoplasmic reticulum] -> NADP(+)[endoplasmic reticulum] + 3-hydroxydocosanoyl-CoA [endoplasmic reticulum]

59. elongase II or III (3-oxotetracosanoyl-CoA)
   H+[endoplasmic reticulum] + malonyl-CoA [endoplasmic reticulum] + docosanoyl-CoA [endoplasmic reticulum] -> coenzyme A[endoplasmic reticulum] + CO2 [endoplasmic reticulum] + 3-oxotetracosanoyl-CoA [endoplasmic reticulum]

60. B-ketoacyl-CoA reductase (3-hydroxytetracosanoyl-CoA)
   H+[endoplasmic reticulum] + NADPH[endoplasmic reticulum] + 3-oxotetracosanoyl-CoA [endoplasmic reticulum] -> NADP(+)[endoplasmic reticulum] + 3-hydroxytetracosanoyl-CoA [endoplasmic reticulum]

61. elongase III (3-oxohexacosanoyl-CoA)
   H+[endoplasmic reticulum] + malonyl-CoA [endoplasmic reticulum] + tetracosanoyl-CoA [endoplasmic reticulum] -> coenzyme A[endoplasmic reticulum] + CO2 [endoplasmic reticulum] + 3-oxohexacosanoyl-CoA [endoplasmic reticulum]

62. B-ketoacyl-CoA reductase ((S)-3-hydroxyhexacosanoyl-CoA)
   H+[endoplasmic reticulum] + NADPH[endoplasmic reticulum] + 3-oxohexacosanoyl-CoA [endoplasmic reticulum] -> NADP(+)[endoplasmic reticulum] + (S)-3-hydroxyhexacosanoyl-CoA [endoplasmic reticulum]

63. B-ketoacyl-CoA reductase (3-hydroxyoctadecanoyl-CoA)
   H+[endoplasmic reticulum] + NADPH[endoplasmic reticulum] + 3-oxooctadecanoyl-CoA [endoplasmic reticulum] -> NADP(+)[endoplasmic reticulum] + 3-hydroxyoctadecanoyl-CoA [endoplasmic reticulum]

64. trans-2-enoyl-CoA reductase (n-C18:0CoA)
   H+[endoplasmic reticulum] + NADPH[endoplasmic reticulum] + trans-octadec-2-enoyl-CoA [endoplasmic reticulum] -> NADP(+)[endoplasmic reticulum] + stearoyl-CoA [endoplasmic reticulum]

65. trans-2-enoyl-CoA reductase (n-C20:0CoA)
   H+[endoplasmic reticulum] + NADPH[endoplasmic reticulum] + trans-icos-2-enoyl-CoA [endoplasmic reticulum] -> NADP(+)[endoplasmic reticulum] + icosanoyl-CoA [endoplasmic reticulum]

66. trans-2-enoyl-CoA reductase (n-C22:0CoA)
   H+[endoplasmic reticulum] + NADPH[endoplasmic reticulum] + trans-docos-2-enoyl-CoA [endoplasmic reticulum] -> NADP(+)[endoplasmic reticulum] + docosanoyl-CoA [endoplasmic reticulum]

67. trans-2-enoyl-CoA reductase (n-C24:0CoA)
   H+[endoplasmic reticulum] + NADPH[endoplasmic reticulum] + trans-tetracos-2-enoyl-CoA [endoplasmic reticulum] -> NADP(+)[endoplasmic reticulum] + tetracosanoyl-CoA [endoplasmic reticulum]

68. trans-2-enoyl-CoA reductase (n-C26:0CoA)
   H+[endoplasmic reticulum] + NADPH[endoplasmic reticulum] + trans-hexacos-2-enoyl-CoA [endoplasmic reticulum] -> NADP(+)[endoplasmic reticulum] + hexacosanoyl-CoA [endoplasmic reticulum]

69. KLMA_10032_GPI_C26 saturated acyl chain is transferred to the sn-2 position_Gup1p
   hexacosanoyl-CoA [endoplasmic reticulum] + KLMA_10032_GPI_G3 [endoplasmic reticulum] -> H+[endoplasmic reticulum] + coenzyme A[endoplasmic reticulum] + KLMA_10032_GPI_G4 [endoplasmic reticulum]

70. KLMA_10032_GPI_the lipid moiety is further changed to ceramide consisting of PHS with a hydroxy-C26 fatty acid_Cwh43p_Gpi7p_Mcd4p_complex
   ceramide-3(C26) [endoplasmic reticulum] + KLMA_10032_GPI_G4 [endoplasmic reticulum] -> 1,2-diacyl-sn-glycerol[endoplasmic reticulum] + KLMA_10032_GPI_G5 [endoplasmic reticulum]

71. KLMA_10032_GPI_removes a PEtN on the second mannose_Ted1p
   H2O[endoplasmic reticulum] + KLMA_10032_GPI_G5 [endoplasmic reticulum] -> O-phosphoethanolamine [endoplasmic reticulum] + KLMA_10032_GPI_G6 [endoplasmic reticulum]

72. KLMA_10032_GPI_G6_ERNG_NG_OSTC_complex ER N-glycosylation
   6 Glucose(3)Mannose(9)GlucoseNAc(2)-PP-dolichol [endoplasmic reticulum] + KLMA_10032_GPI_G6 [endoplasmic reticulum] -> 6 dolichyl phosphate[endoplasmic reticulum] + KLMA_10032_GPI_G6_G3M9 [endoplasmic reticulum]

73. KLMA_10032_GPI_G6_ERNG_FLI_NG_Cwh41p_complex ER Glycan trimming I
   6 H2O[endoplasmic reticulum] + KLMA_10032_GPI_G6_G3M9 [endoplasmic reticulum] -> 6 D-glucose[endoplasmic reticulum] + KLMA_10032_GPI_G6_G2M9 [endoplasmic reticulum]

74. KLMA_10032_GPI_G6_ERNG_FLII_NG_Rot2p_complex ER Glycan trimming II
   6 H2O[endoplasmic reticulum] + KLMA_10032_GPI_G6_G2M9 [endoplasmic reticulum] -> 6 D-glucose[endoplasmic reticulum] + KLMA_10032_GPI_G6_G1M9 [endoplasmic reticulum]

75. KLMA_10032_GPI_G6_ERNG_FLIII_NG_Rot2p_complex ER Glycan trimming III
   6 H2O[endoplasmic reticulum] + KLMA_10032_GPI_G6_G1M9 [endoplasmic reticulum] -> 6 D-glucose[endoplasmic reticulum] + KLMA_10032_GPI_G6_M9 [endoplasmic reticulum]

76. KLMA_10032_GPI_G6_ERNG_FLIV_NG_Mns1p_complex ER demanosylation I
   6 H2O[endoplasmic reticulum] + KLMA_10032_GPI_G6_M9 [endoplasmic reticulum] -> 6 D-mannose [endoplasmic reticulum] + KLMA_10032_GPI_G6_M8 [endoplasmic reticulum]

77. KLMA_10032_GPI_G6_M8_COPII_GPI_ERGL1C_sec_Sec12p_Sar1p_Sec23p_Sec24p_Emp24p_Erp1p_Erp2p_Erv25p_Bos1p_Bet1p_complex Pre budding complex forming for GPI-anchored proteins
   H2O[endoplasmic reticulum] + GTP [endoplasmic reticulum] + KLMA_10032_GPI_G6_M8 [endoplasmic reticulum] -> H+[endoplasmic reticulum] + GDP [endoplasmic reticulum] + phosphate [endoplasmic reticulum] + KLMA_10032_GPI_G6_M8_GPI_G1_COP [endoplasmic reticulum]

78. KLMA_10032_GPI_G6_M8_COPII_GPI_ERGLB_Sec13p_Sec31p_Sec16p_Sed4p_Sec5p_Sec17p COPII formation
   KLMA_10032_GPI_G6_M8_GPI_G1_COP [endoplasmic reticulum] -> KLMA 10032 GPI G6 M8 GPI G2 COP [cytoplasm]

79. KLMA_10032_GPI_G6_M8_COPII_GPI_ERGLB_Ypt1p_Uso1p_bug1p_Bet3p_Bet5p_Trs20p_Trs23p_Trs31p_Trs33p COPII fusion
   H2O [cytoplasm] + GTP [cytoplasm] + KLMA 10032 GPI G6 M8 GPI G2 COP [cytoplasm] -> H+ [cytoplasm] + phosphate [cytoplasm] + GDP [cytoplasm] + KLMA 10032 GPI G6 M8[Golgi] [Golgi]

80. ceramide-3 synthase (26C)
   H+[endoplasmic reticulum] + NADPH[endoplasmic reticulum] + oxygen[endoplasmic reticulum] + ceramide-2(C26) [endoplasmic reticulum] -> NADP(+)[endoplasmic reticulum] + H2O[endoplasmic reticulum] + ceramide-3(C26) [endoplasmic reticulum]

81. KLMA_10005_GPI_G6_M9_ER demanosylation_s_ERAD3A_sec_Mns1p_complex
   2 H2O[endoplasmic reticulum] + KLMA_10005_GPI_G6_M9_misf_G1 [endoplasmic reticulum] -> 2 D-mannose [endoplasmic reticulum] + KLMA_10005_GPI_G6_M9_misf_G2 [endoplasmic reticulum]

82. KLMA_10005_GPI_G6_M9_ERNG_FL_NG_Htm1p_Pdi1P complex ER demanosylation
   2 H2O[endoplasmic reticulum] + KLMA_10005_GPI_G6_M9_misf_G2 [endoplasmic reticulum] -> 2 D-mannose [endoplasmic reticulum] + KLMA_10005_GPI_G6_M9_misf_G3 [endoplasmic reticulum]

83. KLMA 10005 GPI G6 M9 GPImisfoldII
   H2O[endoplasmic reticulum] + KLMA_10005_GPI_G6_M9_misf_G3 [endoplasmic reticulum] -> 6-O-2-O-alpha-D-mannosyl-(1-2)-{alpha-D-mannosyl-2-O-((2-aminoethyl)phosphoryl)-(1-2)-alpha-D-mannosyl-(1-6)-2-O-((2-aminoethyl)phosphoryl)-alpha-D-mannosyl-(1-4)-alpha-D-glucosaminyl}-O-inositol-P-ceramide C (C26) [endoplasmic reticulum] + KLMA_10005_GPI_G6_M9_misf_G4 [endoplasmic reticulum]

84. KLMA_10005_GPI_GPI transfer using sugar and lipid dispatched from misfolded GPI protein_GPIR_complex
   KLMA_10005 [endoplasmic reticulum] + 6-O-2-O-alpha-D-mannosyl-(1-2)-{alpha-D-mannosyl-2-O-((2-aminoethyl)phosphoryl)-(1-2)-alpha-D-mannosyl-(1-6)-2-O-((2-aminoethyl)phosphoryl)-alpha-D-mannosyl-(1-4)-alpha-D-glucosaminyl}-O-inositol-P-ceramide C (C26) [endoplasmic reticulum] -> H2O[endoplasmic reticulum] + KLMA_10005_GPI_G6 [endoplasmic reticulum]

85. KLMA 10005 GPI G6 M9 cycle accumulation sec acc kar2p complex
   140 H2O[endoplasmic reticulum] + 140 ATP [endoplasmic reticulum] + KLMA_10005_GPI_G6_M9_misf2 [endoplasmic reticulum] -> 140 H+[endoplasmic reticulum] + 140 phosphate [endoplasmic reticulum] + 140 ADP [endoplasmic reticulum] + KLMA_10005_GPI_G6_M9_misfolding_acc [endoplasmic reticulum]

86. KLMA 10008 ERAD misfold sec Kar2p complex
   15 H2O[endoplasmic reticulum] + 15 ATP [endoplasmic reticulum] + KLMA_10008 [endoplasmic reticulum] -> 15 H+[endoplasmic reticulum] + 15 phosphate [endoplasmic reticulum] + 15 ADP [endoplasmic reticulum] + KLMA_10008_misf [endoplasmic reticulum]

87. KLMA 10008 cycle accumulation sec acc kar2p complex
   150 H2O[endoplasmic reticulum] + 150 ATP [endoplasmic reticulum] + KLMA_10008_misf2 [endoplasmic reticulum] -> 150 H+[endoplasmic reticulum] + 150 phosphate [endoplasmic reticulum] + 150 ADP [endoplasmic reticulum] + KLMA_10008_misfolding_acc [endoplasmic reticulum]

88. KLMA_10008_COPII_TransM_ERGL1B_sec_Sec12p_Sar1p_Sec23p_Sec24p_Bet1p_Bos1p_complex Pre budding complex forming for soluble proteins
   H2O[endoplasmic reticulum] + GTP [endoplasmic reticulum] + KLMA_10008 [endoplasmic reticulum] -> H+[endoplasmic reticulum] + GDP [endoplasmic reticulum] + phosphate [endoplasmic reticulum] + KLMA_10008_COP_coated [endoplasmic reticulum]

89. KLMA_10008_COPII_common_ERGLA_Sec12p_Sar1p_Sec23p_Sec24p_Erv29p COPII formation
   KLMA_10008_COP_coated [endoplasmic reticulum] -> KLMA 10008 COP coated [cytoplasm]

90. KLMA_10008_COPII_common_ERGLA_Ypt1p_Uso1p_bug1p_Bet3p_Bet5p_Trs20p_Trs23p_Trs31p_Trs33p COPII fusion
   H2O [cytoplasm] + GTP [cytoplasm] + KLMA 10008 COP coated [cytoplasm] -> H+ [cytoplasm] + phosphate [cytoplasm] + GDP [cytoplasm] + KLMA_10008[Golgi] [Golgi]

91. KLMA_10009_ERNG_FLI_NG_Cwh41p_complex ER Glycan trimming I
   H2O[endoplasmic reticulum] + KLMA_10009_G3M9 [endoplasmic reticulum] -> D-glucose[endoplasmic reticulum] + KLMA_10009_G2M9 [endoplasmic reticulum]

92. KLMA_10009_ERNG_FLII_NG_Rot2p_complex ER Glycan trimming II
   H2O[endoplasmic reticulum] + KLMA_10009_G2M9 [endoplasmic reticulum] -> D-glucose[endoplasmic reticulum] + KLMA_10009_G1M9 [endoplasmic reticulum]

93. KLMA_10009_ERNG_FLIII_NG_Rot2p_complex ER Glycan trimming III
   H2O[endoplasmic reticulum] + KLMA_10009_G1M9 [endoplasmic reticulum] -> D-glucose[endoplasmic reticulum] + KLMA_10009_M9 [endoplasmic reticulum]

94. KLMA_10009_ERNG_FLIV_NG_Mns1p_complex ER demanosylation I
   H2O[endoplasmic reticulum] + KLMA_10009_M9 [endoplasmic reticulum] -> D-mannose [endoplasmic reticulum] + KLMA_10009_M8 [endoplasmic reticulum]

95. KLMA_10009_M8_COPII_TransM_ERGL1B_sec_Sec12p_Sar1p_Sec23p_Sec24p_Bet1p_Bos1p_complex Pre budding complex forming for soluble proteins
   H2O[endoplasmic reticulum] + GTP [endoplasmic reticulum] + KLMA_10009_M8 [endoplasmic reticulum] -> H+[endoplasmic reticulum] + GDP [endoplasmic reticulum] + phosphate [endoplasmic reticulum] + KLMA_10009_M8_COP_coated [endoplasmic reticulum]

96. KLMA_10009_M8_COPII_common_ERGLA_Sec12p_Sar1p_Sec23p_Sec24p_Erv29p COPII formation
   KLMA_10009_M8_COP_coated [endoplasmic reticulum] -> KLMA 10009 M8 COP coated [cytoplasm]

97. KLMA_10009_M8_COPII_common_ERGLA_Ypt1p_Uso1p_bug1p_Bet3p_Bet5p_Trs20p_Trs23p_Trs31p_Trs33p COPII fusion
   H2O [cytoplasm] + GTP [cytoplasm] + KLMA 10009 M8 COP coated [cytoplasm] -> H+ [cytoplasm] + phosphate [cytoplasm] + GDP [cytoplasm] + KLMA 10009 M8[Golgi] [Golgi]

98. KLMA 10009 M9 ERAD misfold sec Kar2p complex
   13 H2O[endoplasmic reticulum] + 13 ATP [endoplasmic reticulum] + KLMA_10009_M9 [endoplasmic reticulum] -> 13 H+[endoplasmic reticulum] + 13 phosphate [endoplasmic reticulum] + 13 ADP [endoplasmic reticulum] + KLMA_10009_M9_misf [endoplasmic reticulum]

99. D_glucose transport
   D-glucose [cytoplasm] <-> D-glucose[endoplasmic reticulum]

100. KLMA_10009_M9_ER demanosylation_s_ERAD3A_sec_Mns1p_complex
   H2O[endoplasmic reticulum] + KLMA_10009_M9_misf_G1 [endoplasmic reticulum] -> D-mannose [endoplasmic reticulum] + KLMA_10009_M9_misf_G2 [endoplasmic reticulum]

101. KLMA_10009_M9_ERNG_FL_NG_Htm1p_Pdi1P complex ER demanosylation
   H2O[endoplasmic reticulum] + KLMA_10009_M9_misf_G2 [endoplasmic reticulum] -> D-mannose [endoplasmic reticulum] + KLMA_10009_M9_misf_G3 [endoplasmic reticulum]

102. KLMA 10009 M9 cycle accumulation sec acc kar2p complex
   130 H2O[endoplasmic reticulum] + 130 ATP [endoplasmic reticulum] + KLMA_10009_M9_misf2 [endoplasmic reticulum] -> 130 H+[endoplasmic reticulum] + 130 phosphate [endoplasmic reticulum] + 130 ADP [endoplasmic reticulum] + KLMA_10009_M9_misfolding_acc [endoplasmic reticulum]

103. KLMA 10010 ERAD misfold sec Kar2p complex
   15 H2O[endoplasmic reticulum] + 15 ATP [endoplasmic reticulum] + KLMA_10010 [endoplasmic reticulum] -> 15 H+[endoplasmic reticulum] + 15 phosphate [endoplasmic reticulum] + 15 ADP [endoplasmic reticulum] + KLMA_10010_misf [endoplasmic reticulum]

104. KLMA 10010 cycle accumulation sec acc kar2p complex
   150 H2O[endoplasmic reticulum] + 150 ATP [endoplasmic reticulum] + KLMA_10010_misf2 [endoplasmic reticulum] -> 150 H+[endoplasmic reticulum] + 150 phosphate [endoplasmic reticulum] + 150 ADP [endoplasmic reticulum] + KLMA_10010_misfolding_acc [endoplasmic reticulum]

105. KLMA_10010_COPII_TransM_ERGL1B_sec_Sec12p_Sar1p_Sec23p_Sec24p_Bet1p_Bos1p_complex Pre budding complex forming for soluble proteins
   H2O[endoplasmic reticulum] + GTP [endoplasmic reticulum] + KLMA_10010 [endoplasmic reticulum] -> H+[endoplasmic reticulum] + GDP [endoplasmic reticulum] + phosphate [endoplasmic reticulum] + KLMA_10010_COP_coated [endoplasmic reticulum]

106. KLMA_10010_COPII_common_ERGLA_Sec12p_Sar1p_Sec23p_Sec24p_Erv29p COPII formation
   KLMA_10010_COP_coated [endoplasmic reticulum] -> KLMA 10010 COP coated [cytoplasm]

107. KLMA_10010_COPII_common_ERGLA_Ypt1p_Uso1p_bug1p_Bet3p_Bet5p_Trs20p_Trs23p_Trs31p_Trs33p COPII fusion
   H2O [cytoplasm] + GTP [cytoplasm] + KLMA 10010 COP coated [cytoplasm] -> H+ [cytoplasm] + phosphate [cytoplasm] + GDP [cytoplasm] + KLMA_10010[Golgi] [Golgi]

108. KLMA 10024 ERAD misfold sec Kar2p complex
   2 H2O[endoplasmic reticulum] + 2 ATP [endoplasmic reticulum] + KLMA_10024 [endoplasmic reticulum] -> 2 H+[endoplasmic reticulum] + 2 phosphate [endoplasmic reticulum] + 2 ADP [endoplasmic reticulum] + KLMA_10024_misf [endoplasmic reticulum]

109. KLMA 10024 cycle accumulation sec acc kar2p complex
   20 H2O[endoplasmic reticulum] + 20 ATP [endoplasmic reticulum] + KLMA_10024_misf2 [endoplasmic reticulum] -> 20 H+[endoplasmic reticulum] + 20 phosphate [endoplasmic reticulum] + 20 ADP [endoplasmic reticulum] + KLMA_10024_misfolding_acc [endoplasmic reticulum]

110. KLMA_10024_COPII_TransM_ERGL1B_sec_Sec12p_Sar1p_Sec23p_Sec24p_Bet1p_Bos1p_complex Pre budding complex forming for soluble proteins
   H2O[endoplasmic reticulum] + GTP [endoplasmic reticulum] + KLMA_10024 [endoplasmic reticulum] -> H+[endoplasmic reticulum] + GDP [endoplasmic reticulum] + phosphate [endoplasmic reticulum] + KLMA_10024_COP_coated [endoplasmic reticulum]

111. KLMA_10024_COPII_common_ERGLA_Sec12p_Sar1p_Sec23p_Sec24p_Erv29p COPII formation
   KLMA_10024_COP_coated [endoplasmic reticulum] -> KLMA 10024 COP coated [cytoplasm]

112. KLMA_10024_COPII_common_ERGLA_Ypt1p_Uso1p_bug1p_Bet3p_Bet5p_Trs20p_Trs23p_Trs31p_Trs33p COPII fusion
   H2O [cytoplasm] + GTP [cytoplasm] + KLMA 10024 COP coated [cytoplasm] -> H+ [cytoplasm] + phosphate [cytoplasm] + GDP [cytoplasm] + KLMA_10024[Golgi] [Golgi]

113. KLMA_10032_GPI_removal of the unsaturated acyl chain at the sn-2 position of diacylglycerol to form lyso-GPI_Per1p
   H2O[endoplasmic reticulum] + KLMA_10032_GPI_G2 [endoplasmic reticulum] -> oleate [endoplasmic reticulum] + KLMA_10032_GPI_G3 [endoplasmic reticulum]

114. KLMA 10032 GPI G6 M9 ERAD misfold sec Kar2p complex
   11 H2O[endoplasmic reticulum] + 11 ATP [endoplasmic reticulum] + KLMA_10032_GPI_G6_M9 [endoplasmic reticulum] -> 11 H+[endoplasmic reticulum] + 11 phosphate [endoplasmic reticulum] + 11 ADP [endoplasmic reticulum] + KLMA_10032_GPI_G6_M9_misf [endoplasmic reticulum]

115. KLMA_10032_GPI_G6_M9_ER demanosylation_s_ERAD3A_sec_Mns1p_complex
   6 H2O[endoplasmic reticulum] + KLMA_10032_GPI_G6_M9_misf_G1 [endoplasmic reticulum] -> 6 D-mannose [endoplasmic reticulum] + KLMA_10032_GPI_G6_M9_misf_G2 [endoplasmic reticulum]

116. KLMA_10032_GPI_G6_M9_ERNG_FL_NG_Htm1p_Pdi1P complex ER demanosylation
   6 H2O[endoplasmic reticulum] + KLMA_10032_GPI_G6_M9_misf_G2 [endoplasmic reticulum] -> 6 D-mannose [endoplasmic reticulum] + KLMA_10032_GPI_G6_M9_misf_G3 [endoplasmic reticulum]

117. KLMA 10032 GPI G6 M9 GPImisfoldII
   H2O[endoplasmic reticulum] + KLMA_10032_GPI_G6_M9_misf_G3 [endoplasmic reticulum] -> 6-O-2-O-alpha-D-mannosyl-(1-2)-{alpha-D-mannosyl-2-O-((2-aminoethyl)phosphoryl)-(1-2)-alpha-D-mannosyl-(1-6)-2-O-((2-aminoethyl)phosphoryl)-alpha-D-mannosyl-(1-4)-alpha-D-glucosaminyl}-O-inositol-P-ceramide C (C26) [endoplasmic reticulum] + KLMA_10032_GPI_G6_M9_misf_G4 [endoplasmic reticulum]

118. KLMA_10032_GPI_GPI transfer using sugar and lipid dispatched from misfolded GPI protein_GPIR_complex
   6-O-2-O-alpha-D-mannosyl-(1-2)-{alpha-D-mannosyl-2-O-((2-aminoethyl)phosphoryl)-(1-2)-alpha-D-mannosyl-(1-6)-2-O-((2-aminoethyl)phosphoryl)-alpha-D-mannosyl-(1-4)-alpha-D-glucosaminyl}-O-inositol-P-ceramide C (C26) [endoplasmic reticulum] + KLMA_10032 [endoplasmic reticulum] -> H2O[endoplasmic reticulum] + KLMA_10032_GPI_G6 [endoplasmic reticulum]

119. KLMA 10032 GPI G6 M9 cycle accumulation sec acc kar2p complex
   110 H2O[endoplasmic reticulum] + 110 ATP [endoplasmic reticulum] + KLMA_10032_GPI_G6_M9_misf2 [endoplasmic reticulum] -> 110 H+[endoplasmic reticulum] + 110 phosphate [endoplasmic reticulum] + 110 ADP [endoplasmic reticulum] + KLMA_10032_GPI_G6_M9_misfolding_acc [endoplasmic reticulum]

120. KLMA_10053_ERNG_FLI_NG_Cwh41p_complex ER Glycan trimming I
   3 H2O[endoplasmic reticulum] + KLMA_10053_G3M9 [endoplasmic reticulum] -> 3 D-glucose[endoplasmic reticulum] + KLMA_10053_G2M9 [endoplasmic reticulum]

121. KLMA_10053_ERNG_FLII_NG_Rot2p_complex ER Glycan trimming II
   3 H2O[endoplasmic reticulum] + KLMA_10053_G2M9 [endoplasmic reticulum] -> 3 D-glucose[endoplasmic reticulum] + KLMA_10053_G1M9 [endoplasmic reticulum]

122. KLMA_10053_ERNG_FLIII_NG_Rot2p_complex ER Glycan trimming III
   3 H2O[endoplasmic reticulum] + KLMA_10053_G1M9 [endoplasmic reticulum] -> 3 D-glucose[endoplasmic reticulum] + KLMA_10053_M9 [endoplasmic reticulum]

123. KLMA_10053_ERNG_FLIV_NG_Mns1p_complex ER demanosylation I
   3 H2O[endoplasmic reticulum] + KLMA_10053_M9 [endoplasmic reticulum] -> 3 D-mannose [endoplasmic reticulum] + KLMA_10053_M8 [endoplasmic reticulum]

124. KLMA_10053_M8_COPII_TransM_ERGL1B_sec_Sec12p_Sar1p_Sec23p_Sec24p_Bet1p_Bos1p_complex Pre budding complex forming for soluble proteins
   H2O[endoplasmic reticulum] + GTP [endoplasmic reticulum] + KLMA_10053_M8 [endoplasmic reticulum] -> H+[endoplasmic reticulum] + GDP [endoplasmic reticulum] + phosphate [endoplasmic reticulum] + KLMA_10053_M8_COP_coated [endoplasmic reticulum]

125. KLMA_10053_M8_COPII_common_ERGLA_Sec12p_Sar1p_Sec23p_Sec24p_Erv29p COPII formation
   KLMA_10053_M8_COP_coated [endoplasmic reticulum] -> KLMA 10053 M8 COP coated [cytoplasm]

126. KLMA_10053_M8_COPII_common_ERGLA_Ypt1p_Uso1p_bug1p_Bet3p_Bet5p_Trs20p_Trs23p_Trs31p_Trs33p COPII fusion
   H2O [cytoplasm] + GTP [cytoplasm] + KLMA 10053 M8 COP coated [cytoplasm] -> H+ [cytoplasm] + phosphate [cytoplasm] + GDP [cytoplasm] + KLMA 10053 M8[Golgi] [Golgi]

127. KLMA 10053 M9 ERAD misfold sec Kar2p complex
   12 H2O[endoplasmic reticulum] + 12 ATP [endoplasmic reticulum] + KLMA_10053_M9 [endoplasmic reticulum] -> 12 H+[endoplasmic reticulum] + 12 phosphate [endoplasmic reticulum] + 12 ADP [endoplasmic reticulum] + KLMA_10053_M9_misf [endoplasmic reticulum]

128. KLMA_10053_M9_ER demanosylation_s_ERAD3A_sec_Mns1p_complex
   3 H2O[endoplasmic reticulum] + KLMA_10053_M9_misf_G1 [endoplasmic reticulum] -> 3 D-mannose [endoplasmic reticulum] + KLMA_10053_M9_misf_G2 [endoplasmic reticulum]

129. KLMA_10053_M9_ERNG_FL_NG_Htm1p_Pdi1P complex ER demanosylation
   3 H2O[endoplasmic reticulum] + KLMA_10053_M9_misf_G2 [endoplasmic reticulum] -> 3 D-mannose [endoplasmic reticulum] + KLMA_10053_M9_misf_G3 [endoplasmic reticulum]

130. KLMA 10053 M9 cycle accumulation sec acc kar2p complex
   120 H2O[endoplasmic reticulum] + 120 ATP [endoplasmic reticulum] + KLMA_10053_M9_misf2 [endoplasmic reticulum] -> 120 H+[endoplasmic reticulum] + 120 phosphate [endoplasmic reticulum] + 120 ADP [endoplasmic reticulum] + KLMA_10053_M9_misfolding_acc [endoplasmic reticulum]

131. KLMA 10071 ERAD misfold sec Kar2p complex
   15 H2O[endoplasmic reticulum] + 15 ATP [endoplasmic reticulum] + KLMA_10071 [endoplasmic reticulum] -> 15 H+[endoplasmic reticulum] + 15 phosphate [endoplasmic reticulum] + 15 ADP [endoplasmic reticulum] + KLMA_10071_misf [endoplasmic reticulum]

132. KLMA 10071 cycle accumulation sec acc kar2p complex
   150 H2O[endoplasmic reticulum] + 150 ATP [endoplasmic reticulum] + KLMA_10071_misf2 [endoplasmic reticulum] -> 150 H+[endoplasmic reticulum] + 150 phosphate [endoplasmic reticulum] + 150 ADP [endoplasmic reticulum] + KLMA_10071_misfolding_acc [endoplasmic reticulum]

133. KLMA_10071_COPII_TransM_ERGL1B_sec_Sec12p_Sar1p_Sec23p_Sec24p_Bet1p_Bos1p_complex Pre budding complex forming for soluble proteins
   H2O[endoplasmic reticulum] + GTP [endoplasmic reticulum] + KLMA_10071 [endoplasmic reticulum] -> H+[endoplasmic reticulum] + GDP [endoplasmic reticulum] + phosphate [endoplasmic reticulum] + KLMA_10071_COP_coated [endoplasmic reticulum]

134. KLMA_10071_COPII_common_ERGLA_Sec12p_Sar1p_Sec23p_Sec24p_Erv29p COPII formation
   KLMA_10071_COP_coated [endoplasmic reticulum] -> KLMA 10071 COP coated [cytoplasm]

135. KLMA_10071_COPII_common_ERGLA_Ypt1p_Uso1p_bug1p_Bet3p_Bet5p_Trs20p_Trs23p_Trs31p_Trs33p COPII fusion
   H2O [cytoplasm] + GTP [cytoplasm] + KLMA 10071 COP coated [cytoplasm] -> H+ [cytoplasm] + phosphate [cytoplasm] + GDP [cytoplasm] + KLMA_10071[Golgi] [Golgi]

136. KLMA_10078_OG_M1_ERNG_FLI_NG_Cwh41p_complex ER Glycan trimming I
   2 H2O[endoplasmic reticulum] + KLMA_10078_OG_M1_G3M9 [endoplasmic reticulum] -> 2 D-glucose[endoplasmic reticulum] + KLMA_10078_OG_M1_G2M9 [endoplasmic reticulum]

137. KLMA_10078_OG_M1_ERNG_FLII_NG_Rot2p_complex ER Glycan trimming II
   2 H2O[endoplasmic reticulum] + KLMA_10078_OG_M1_G2M9 [endoplasmic reticulum] -> 2 D-glucose[endoplasmic reticulum] + KLMA_10078_OG_M1_G1M9 [endoplasmic reticulum]

138. KLMA_10078_OG_M1_ERNG_FLIII_NG_Rot2p_complex ER Glycan trimming III
   2 H2O[endoplasmic reticulum] + KLMA_10078_OG_M1_G1M9 [endoplasmic reticulum] -> 2 D-glucose[endoplasmic reticulum] + KLMA_10078_OG_M1_M9 [endoplasmic reticulum]

139. KLMA_10078_OG_M1_ERNG_FLIV_NG_Mns1p_complex ER demanosylation I
   2 H2O[endoplasmic reticulum] + KLMA_10078_OG_M1_M9 [endoplasmic reticulum] -> 2 D-mannose [endoplasmic reticulum] + KLMA_10078_OG_M1_M8 [endoplasmic reticulum]

140. KLMA_10078_OG_M1_M8_COPII_TransM_ERGL1B_sec_Sec12p_Sar1p_Sec23p_Sec24p_Bet1p_Bos1p_complex Pre budding complex forming for soluble proteins
   H2O[endoplasmic reticulum] + GTP [endoplasmic reticulum] + KLMA_10078_OG_M1_M8 [endoplasmic reticulum] -> H+[endoplasmic reticulum] + GDP [endoplasmic reticulum] + phosphate [endoplasmic reticulum] + KLMA_10078_OG_M1_M8_COP_coated [endoplasmic reticulum]

141. KLMA_10078_OG_M1_M8_COPII_common_ERGLA_Sec12p_Sar1p_Sec23p_Sec24p_Erv29p COPII formation
   KLMA_10078_OG_M1_M8_COP_coated [endoplasmic reticulum] -> KLMA 10078 OG M1 M8 COP coated [cytoplasm]

142. KLMA_10078_OG_M1_M8_COPII_common_ERGLA_Ypt1p_Uso1p_bug1p_Bet3p_Bet5p_Trs20p_Trs23p_Trs31p_Trs33p COPII fusion
   H2O [cytoplasm] + GTP [cytoplasm] + KLMA 10078 OG M1 M8 COP coated [cytoplasm] -> H+ [cytoplasm] + phosphate [cytoplasm] + GDP [cytoplasm] + KLMA 10078 OG M1 M8[Golgi] [Golgi]

143. KLMA 10078 OG M1 M9 ERAD misfold sec Kar2p complex
   7 H2O[endoplasmic reticulum] + 7 ATP [endoplasmic reticulum] + KLMA_10078_OG_M1_M9 [endoplasmic reticulum] -> 7 H+[endoplasmic reticulum] + 7 phosphate [endoplasmic reticulum] + 7 ADP [endoplasmic reticulum] + KLMA_10078_OG_M1_M9_misf [endoplasmic reticulum]

144. KLMA_10078_OG_M1_M9_ER demanosylation_s_ERAD3A_sec_Mns1p_complex
   2 H2O[endoplasmic reticulum] + KLMA_10078_OG_M1_M9_misf_G1 [endoplasmic reticulum] -> 2 D-mannose [endoplasmic reticulum] + KLMA_10078_OG_M1_M9_misf_G2 [endoplasmic reticulum]

145. KLMA_10078_OG_M1_M9_ERNG_FL_NG_Htm1p_Pdi1P complex ER demanosylation
   2 H2O[endoplasmic reticulum] + KLMA_10078_OG_M1_M9_misf_G2 [endoplasmic reticulum] -> 2 D-mannose [endoplasmic reticulum] + KLMA_10078_OG_M1_M9_misf_G3 [endoplasmic reticulum]

146. KLMA 10078 OG M1 M9 cycle accumulation sec acc kar2p complex
   70 H2O[endoplasmic reticulum] + 70 ATP [endoplasmic reticulum] + KLMA_10078_OG_M1_M9_misf2 [endoplasmic reticulum] -> 70 H+[endoplasmic reticulum] + 70 phosphate [endoplasmic reticulum] + 70 ADP [endoplasmic reticulum] + KLMA_10078_OG_M1_M9_misfolding_acc [endoplasmic reticulum]

147. KLMA 10089 ERAD misfold sec Kar2p complex
   17 H2O[endoplasmic reticulum] + 17 ATP [endoplasmic reticulum] + KLMA_10089 [endoplasmic reticulum] -> 17 H+[endoplasmic reticulum] + 17 phosphate [endoplasmic reticulum] + 17 ADP [endoplasmic reticulum] + KLMA_10089_misf [endoplasmic reticulum]

148. KLMA 10089 cycle accumulation sec acc kar2p complex
   170 H2O[endoplasmic reticulum] + 170 ATP [endoplasmic reticulum] + KLMA_10089_misf2 [endoplasmic reticulum] -> 170 H+[endoplasmic reticulum] + 170 phosphate [endoplasmic reticulum] + 170 ADP [endoplasmic reticulum] + KLMA_10089_misfolding_acc [endoplasmic reticulum]

Subsystem: Transport